ModelinRefCondition_f6p_c (bgoli/cbmpy-dev): Lipopolysaccharide Biosynthesis / Recycling
Organism: an organism or community that the file does not name
5 reactions.
The model file names no subsystems; reactions are grouped by the subsystem or pathway that their identifiers have in BiGG, VMH, KEGG or MetaCyc, so a group may be only a fragment of its pathway.

- (R)-3-Hydroxytetradecanoyl-[acyl-carrier protein] + UDP-N-acetyl-D-glucosamine ⇌ acyl carrier protein + UDP-3-O-(3-hydroxytetradecanoyl)-N-acetylglucosamine in the cytosol. UDP-N-acetylglucosamine acyltransferase (EC 2.3.1.129), no gene assigned.
- H2O + UDP-3-O-(3-hydroxytetradecanoyl)-N-acetylglucosamine → Acetate + UDP-3-O-(3-hydroxytetradecanoyl)-D-glucosamine in the cytosol. UDP-3-O-acetylglucosamine deacetylase (EC 3.5.1.108), no gene assigned.
- (R)-3-Hydroxytetradecanoyl-[acyl-carrier protein] + UDP-3-O-(3-hydroxytetradecanoyl)-D-glucosamine → H+ + acyl carrier protein + UDP-2,3-bis(3-hydroxytetradecanoyl)glucosamine in the cytosol. UDP-3-O-(3-hydroxymyristoyl)glucosamine acyltransferase (EC 2.3.1.191), no gene assigned.
- H2O + UDP-2,3-bis(3-hydroxytetradecanoyl)glucosamine → 2 H+ + 2,3-Bis(3-hydroxytetradecanoyl)-beta-D-glucosaminyl 1-phosphate + UMP in the cytosol. UDP-sugar hydrolase (EC 3.6.1.54), no gene assigned.
- 2,3-Bis(3-hydroxytetradecanoyl)-beta-D-glucosaminyl 1-phosphate + UDP-2,3-bis(3-hydroxytetradecanoyl)glucosamine → H+ + UDP + Lipid A Disaccharide in the cytosol. Lipid A disaccaride synthase (EC 2.4.1.182), no gene assigned.